Histidine metabolism in Myxococcus fulvus (strain ATCC BAA-855 / HW-1)
Subsystem of Path2Models BMID000000142005, a genome-scale metabolic model of Myxococcus fulvus (strain ATCC BAA-855 / HW-1). It holds 18 reactions and 27 genes.
The model assigns no subsystems; reactions are grouped by the KEGG pathway of their KEGG reaction, so a group may be only a fragment of its pathway. Arrows are two-way because the pipeline did not curate directions.

1. 4-imidazolone-5-propanoate amidohydrolase (MNXR55662_i), EC 3.5.2.7
   H(+) + H2O + 4-Imidazolone-5-propanoate <-> H(+) + N-formimidoyl-L-glutamate(1-)  (intracellular)
   Genes: LILAB_29860 or MetaCyc_GJEO_5972_MONOMER or MetaCyc_GJEO_5973_MONOMER

2. N-Formimino-L-glutamate formiminohydrolase (MNXR33152_i), EC 3.5.3.8
   H2O + N-formimidoyl-L-glutamate(1-) <-> formamide + L-glutamate  (intracellular)
   Genes: MetaCyc_GJEO_5688_MONOMER

3. 5-Amino-2-oxopentanoate:2-oxoglutarate aminotransferase (MNXR31722_i), EC 2.6.1.9
   3-(imidazol-4-yl)-2-oxopropyl phosphate(2-) + L-glutamate <-> L-histidinol phosphate(1-) + 2-oxoglutarate  (intracellular)
   Genes: LILAB_28305 or LILAB_29280 or MetaCyc_GJEO_5856_MONOMER or MetaCyc_GJEO_5667_MONOMER

4. R00270 (MNXR14553_i)
   H(+) + H2O + 4-oxoglutaramate <-> H(+) + NH4(+) + 2-oxoglutarate  (intracellular)

5. L-histidine ammonia-lyase (urocanate-forming) (MNXR2963_i), EC 4.3.1.3
   NH4(+) + trans-urocanate <-> L-histidine zwitterion  (intracellular)
   Genes: LILAB_25070 or MetaCyc_GJEO_5013_MONOMER

6. L-histidinal:NAD+ oxidoreductase (MNXR59227_i), EC 1.1.1.23
   H2O + L-histidinal + NAD(+) <-> 2 H(+) + NADH(2-) + L-histidine zwitterion  (intracellular)
   Genes: LILAB_29285 or MetaCyc_GJEO_5857_MONOMER

7. L-Histidinol:NAD+ oxidoreductase (MNXR58251_i), EC 1.1.1.23
   H(+) + NADH(2-) + L-histidinal <-> L-histidinol(1+) + NAD(+)  (intracellular)
   Genes: LILAB_29285 or MetaCyc_GJEO_5857_MONOMER

8. L-Histidinol-phosphate phosphohydrolase (MNXR2969_i), EC 3.1.3.15
   L-histidinol(1+) + phosphate <-> L-histidinol phosphate(1-) + H2O  (intracellular)
   Genes: MetaCyc_GJEO_5851_MONOMER

9. N-Formimino-L-glutamate iminohydrolase (MNXR2274_i), EC 3.5.3.13
   H2O + N-formimidoyl-L-glutamate(1-) <-> N-formyl-L-glutamate(2-) + NH4(+)  (intracellular)
   Genes: MetaCyc_GJEO_723_MONOMER

10. N-Formyl-L-glutamate amidohydrolase (MNXR31971_i), EC 3.5.1.68
   formate + L-glutamate <-> N-formyl-L-glutamate(2-) + H2O  (intracellular)

11. R04558 (MNXR31741_i), EC 2.4.2.-, 4.1.3.-
   H(+) + D-erythro-1-(imidazol-4-yl)glycerol 3-phosphate(2-) + 5-amino-1-(5-phospho-D-ribosyl)imidazole-4-carboxamide(2-) + L-glutamate <-> 5-[(5-phospho-1-deoxy-D-ribulos-1-ylimino)methylamino]-1-(5-phospho-D-ribosyl)imidazole-4-carboxamide + L-glutamine zwitterion  (intracellular)
   Genes: LILAB_29260 or LILAB_29275 or MetaCyc_GJEO_5852_MONOMER

12. N-(5'-Phospho-D-ribosylformimino)-5-amino-1- (5''-phospho-D-ribosyl)-4-imidazolecarboxamide ketol-isomerase (MNXR4439_i), EC 5.3.1.16
   1-(5-phospho-D-ribosyl)-5-[(5-phospho-D-ribosylamino)methylideneamino]imidazole-4-carboxamide(4-) <-> 5-[(5-phospho-1-deoxy-D-ribulos-1-ylimino)methylamino]-1-(5-phospho-D-ribosyl)imidazole-4-carboxamide  (intracellular)
   Genes: LILAB_29270 or MetaCyc_GJEO_5854_MONOMER

13. 4,5-Dihydro-4-oxo-5-imidazolepropanoate hydro-lyase (MNXR56038_i), EC 4.2.1.49
   H(+) + 4-Imidazolone-5-propanoate <-> H(+) + H2O + trans-urocanate  (intracellular)
   Genes: LILAB_29845 or MetaCyc_GJEO_5970_MONOMER

14. 1-(5-phospho-D-ribosyl)-ATP:diphosphate phospho-alpha-D-ribosyl-transferase (MNXR55088_i), EC 2.4.2.17
   ATP + 5-phosphoribosyl diphosphate <-> diphosphate(3-) + 1-(5-phospho-D-ribosyl)-ATP  (intracellular)
   Genes: LILAB_29290 or MetaCyc_GJEO_5858_MONOMER

15. Phosphoribosyl-ATP pyrophosphohydrolase (MNXR4426_i), EC 3.6.1.31
   H(+) + diphosphate(3-) + 1-(5-phosphoribosyl)-5'-AMP <-> 1-(5-phospho-D-ribosyl)-ATP + H2O  (intracellular)
   Genes: LILAB_29250 or MetaCyc_GJEO_5850_MONOMER

16. D-erythro-1-(Imidazol-4-yl)glycerol 3-phosphate hydro-lyase (MNXR3090_i), EC 4.2.1.19
   3-(imidazol-4-yl)-2-oxopropyl phosphate(2-) + H2O <-> D-erythro-1-(imidazol-4-yl)glycerol 3-phosphate(2-)  (intracellular)
   Genes: LILAB_29265 or MetaCyc_GJEO_5853_MONOMER

17. 1-(5-phospho-D-ribosyl)-AMP 1,6-hydrolase (MNXR4424_i), EC 3.5.4.19
   1-(5-phospho-D-ribosyl)-5-[(5-phospho-D-ribosylamino)methylideneamino]imidazole-4-carboxamide(4-) <-> 1-(5-phosphoribosyl)-5'-AMP + H2O  (intracellular)
   Genes: LILAB_29250 or MetaCyc_GJEO_5850_MONOMER

18. R04282 (MNXR59621_i)
   H(+) + H2O + 4-Imidazolone-5-propanoate <-> H(+) + formyl-isoglutamine  (intracellular)